Tryptophan metabolism in an organism that the file does not name
Subsystem of OptFlux repository model iSS884, a genome-scale metabolic model of an organism that the file does not name. It holds 18 reactions and 16 genes.

reaction | equation | compartment | EC | gene rule | PMID
L-serine hydro-lyase (adding indole; L-tryptophan-forming) | Indole_C8H7N + L-Serine_C3H7NO3 => H2O_H2O + L-Tryptophan_C11H12N2O2 | cytosol | - | PICST_69669 | -
L-tryptophan:oxygen 2-oxidoreductase (decarboxylating) | L-Tryptophan_C11H12N2O2 + Oxygen_O2 => H2O_H2O + (Indol-3-yl)acetamide_C10H10N2O + CO2_CO2 | cytosol | - | - | -
Indole-3-acetamide amidohydrolase | H2O_H2O + (Indol-3-yl)acetamide_C10H10N2O => NH3_NH3 + Indole-3-acetate_C10H9NO2 | cytosol | - | (((((PICST_28949 or PICST_43525) or PICST_47832) or PICST_48268) or PICST_86089) or PICST_87495) or PICST_88820 | -
Transferases | Indole_C8H7N <=> Indole-3-acetate_C10H9NO2 | cytosol | - | - | -
2-Aminomuconate semialdehyde:NAD+ 6-oxidoreductase | H2O_H2O + 2-Aminomuconate semialdehyde_C6H7NO3 + NAD+_C21H28N7O14P2 => 2-Aminomuconate_C6H7NO4 + H+_H + NADH_C21H29N7O14P2 | cytosol | - | - | -
Acting on the CH-NH group of donors | H2O_H2O + 2-Aminomuconate_C6H7NO4 + H+_H + NADH_C21H29N7O14P2 => NH3_NH3 + 2-Oxoadipate_C6H8O5 + NAD+_C21H28N7O14P2 | cytosol | - | - | -
5-Hydroxyindoleacetaldehyde:NAD+ oxidoreductase | H2O_H2O + NAD+_C21H28N7O14P2 + 5-Hydroxyindoleacetaldehyde_C10H9NO2 => 5-Hydroxyindoleacetate_C10H9NO3 + H+_H + NADH_C21H29N7O14P2 | cytosol | - | PICST_29563 | -
L-Kynurenine,NADPH:oxygen oxidoreductase (3-hydroxylating) | Oxygen_O2 + NADPH_C21H30N7O17P3 + L-Kynurenine_C10H12N2O3 + H+_H => H2O_H2O + NADP+_C21H29N7O17P3 + 3-Hydroxy-L-kynurenine_C10H12N2O4 | cytosol | - | PICST_40545 | -
3-Hydroxy-L-kynurenine hydrolase | H2O_H2O + 3-Hydroxy-L-kynurenine_C10H12N2O4 => L-Alanine_C3H7NO2 + 3-Hydroxyanthranilate_C7H7NO3 | cytosol | - | PICST_55542 | -
3-Hydroxyanthranilate:oxygen 3,4-oxidoreductase (decyclizing) | Oxygen_O2 + 3-Hydroxyanthranilate_C7H7NO3 => 2-Amino-3-carboxymuconate semialdehyde_C7H7NO5 | cytosol | - | PICST_76205 | -
2-Amino-3-carboxymuconate semialdehyde carboxy-lyase | 2-Amino-3-carboxymuconate semialdehyde_C7H7NO5 => 2-Aminomuconate semialdehyde_C6H7NO3 + CO2_CO2 | cytosol | - | - | -
N-Formylanthranilate amidohydrolase | H2O_H2O + Formylanthranilate_C8H7NO3 => Formate_CH2O2 + Anthranilate_C7H7NO2 | cytosol | - | - | -
N-Formyl-L-kynurenine amidohydrolase | H2O_H2O + L-Formylkynurenine_C11H12N2O4 => Formate_CH2O2 + L-Kynurenine_C10H12N2O3 | cytosol | - | - | -
L-Kynurenine hydrolase | H2O_H2O + L-Kynurenine_C10H12N2O3 => L-Alanine_C3H7NO2 + Anthranilate_C7H7NO2 | cytosol | - | PICST_55542 | -
L-Kynurenine:2-oxoglutarate aminotransferase | L-Kynurenine_C10H12N2O3 + 2-Oxoglutarate_C5H6O5 => L-Glutamate_C5H9NO4 + 4-(2-Aminophenyl)-2,4-dioxobutanoate_C10H9NO4 | cytosol | - | PICST_66767 | -
Formylkynurenine hydrolase | H2O_H2O + L-Formylkynurenine_C11H12N2O4 => Formylanthranilate_C8H7NO3 + L-Alanine_C3H7NO2 | cytosol | - | PICST_55542 | -
gamma-Amino-gamma-cyanobutanoate aminohydrolase | 2 H2O_H2O + 3-Indoleacetonitrile_C10H8N2 => NH3_NH3 + Indole-3-acetate_C10H9NO2 | cytosol | - | PICST_36697 and PICST_82428 | -
L-tryptophan:oxygen 2,3-oxidoreductase (decyclizing) | L-Tryptophan_C11H12N2O2 + Oxygen_O2 => L-Formylkynurenine_C11H12N2O4 | cytosol | - | PICST_87443 | -

Genes: PICST_69669, PICST_29563, PICST_76205, PICST_87443, PICST_40545, PICST_28949, PICST_43525, PICST_47832, PICST_48268, PICST_86089, PICST_87495, PICST_88820, PICST_55542, PICST_36697, PICST_82428, PICST_66767